One subsystem of Sco4_ver4 (Streptomyces_coelicolor-GEM), a genome-scale metabolic model of Streptomyces coelicolor A3(2): 42 reactions and 23 genes.

- H+ + ATP + L-Proline -> Diphosphate + L-prolyl-AMP in the cytoplasm. L-prolyladenylate synthase, encoded by x(953).
- peptidyl carrier protein (redO) + L-prolyl-AMP -> H+ + AMP + L-prolyl-[peptidyl carrier protein] (redO) in the cytoplasm. L-prolyladenylate-PCP transaminoacylase, encoded by x(951).
- 2 FAD + L-prolyl-[peptidyl carrier protein] (redO) -> H+ + 2 FADH2 + L-pyrrolyl-[peptidyl carrier protein] (redO) in the cytoplasm. L-prolyl-RedO oxidase, encoded by x(946).
- L-pyrrolyl-[peptidyl carrier protein] (redO) + redX-ketoacyl synthases domain -> peptidyl carrier protein (redO) + L-pyrrolyl-redX-ketoacyl synthases domain in the cytoplasm. pyrrole-2-carboxyl intermediate transferase, encoded by x(945).
- H+ + L-pyrrolyl-redX-ketoacyl synthases domain + Malonyl-[acyl-carrier protein] (specific to RED(redN)) -> CO2 + redX-ketoacyl synthases domain + beta-keto-beta-pyrrolyl-propanoyl-[acyl-carrier-protein] (redN) in the cytoplasm. beta-keto-beta-pyrrolyl-propanoyl-[acyl-carrier-protein] synthase, encoded by x(945) or and or x(952).
- L-Serine + beta-keto-beta-pyrrolyl-propanoyl-[acyl-carrier-protein] (redN) -> H2O + CO2 + acyl carrier protein (specific to RED(redN)) + 4-hydroxy-2,2'-bipyrrole-5-methanol in the cytoplasm. L-serine acyltransferase/alpha-oxoamine synthase, encoded by x(952).
- Malonyl-CoA + acyl carrier protein (specific to RED(redN)) <-> CoA + Malonyl-[acyl-carrier protein] (specific to RED(redN)) in the cytoplasm. Malonyl-CoA-ACP transacylase (undecylprodigiosin ACP (redN)) (EC 2.3.1.39), encoded by x(358) or and or x(952).
- S-Adenosyl-L-methionine + 4-hydroxy-2,2'-bipyrrole-5-methanol -> H+ + S-Adenosyl-L-homocysteine + 4-methoxy-2,2'-bipyrrole-5-methanol in the cytoplasm. 4-hydroxy-2,2'-bipyrrole-5-methanol methyltransferase, encoded by x(957).
- NAD+ + 4-methoxy-2,2'-bipyrrole-5-methanol -> H+ + NADH + 4-methoxy-2,2'-bipyrrole-5-carboxaldehyde in the cytoplasm. 4-methoxy-2,2'-bipyrrole-5-methanol dehydrogenase, no gene assigned.
- H2O + ATP + 2-undecylpyrrole + 4-methoxy-2,2'-bipyrrole-5-carboxaldehyde -> 2 H+ + AMP + 2 Phosphate + undecylprodigiosin in the cytoplasm. undecylprodigiosin synthase, encoded by x(958).
- Malonyl-CoA + acyl carrier protein (specific to RED(redQ)) <-> CoA + Malonyl-[acyl-carrier protein] (specific to RED(redQ)) in the cytoplasm. Malonyl-CoA-ACP transacylase (undecylprodigiosin ACP (redQ)) (EC 2.3.1.39), encoded by x(358) or and or x(949).
- H+ + Malonyl-[acyl-carrier protein] (specific to RED(redQ)) + Hexanoyl-ACP (n-C6:0ACP) -> CO2 + acyl carrier protein (specific to RED(redQ)) + 3-Oxooctanoyl-[acyl-carrier protein] in the cytoplasm. 3-oxoacyl-[acyl-carrier-protein] synthase (n-C8:0) (EC 2.3.1.41), encoded by x(948).
- NADPH + H+ + 3-Oxooctanoyl-[acyl-carrier protein] <-> NADP+ + (R)-3-Hydroxyoctanoyl-[acyl-carrier protein] in the cytoplasm. 3-oxoacyl-[acyl-carrier-protein] reductase (n-C8:0) (EC 1.1.1.100), encoded by x(228) or or or x(143) or or or x(144) or or or x(674) or or or x(232) or or or x(710) or or or x(19).
- (R)-3-Hydroxyoctanoyl-[acyl-carrier protein] -> H2O + trans-Oct-2-enoyl-[acyl-carrier protein] in the cytoplasm. 3-hydroxyacyl-[acyl-carrier-protein] dehydratase (n-C8:0) (EC 4.2.1.58), no gene assigned.
- H+ + NADH + trans-Oct-2-enoyl-[acyl-carrier protein] -> NAD+ + Octanoyl-ACP (n-C8:0ACP) in the cytoplasm. enoyl-[acyl-carrier-protein] reductase (NADH) (n-C8:0) (EC 1.3.1.9), encoded by x(227).
- H+ + Malonyl-[acyl-carrier protein] (specific to RED(redQ)) + Octanoyl-ACP (n-C8:0ACP) -> CO2 + acyl carrier protein (specific to RED(redQ)) + 3-Oxodecanoyl-[acyl-carrier protein] in the cytoplasm. 3-oxoacyl-[acyl-carrier-protein] synthase (n-C10:0) (EC 2.3.1.41), encoded by x(948).
- NADPH + H+ + 3-Oxodecanoyl-[acyl-carrier protein] <-> NADP+ + (R)-3-Hydroxydecanoyl-[acyl-carrier protein] in the cytoplasm. 3-oxoacyl-[acyl-carrier-protein] reductase (n-C10:0) (EC 1.1.1.100), encoded by x(228) or or or x(143) or or or x(144) or or or x(674) or or or x(232) or or or x(710) or or or x(19).
- (R)-3-Hydroxydecanoyl-[acyl-carrier protein] -> H2O + trans-Dec-2-enoyl-[acyl-carrier protein] in the cytoplasm. 3-hydroxyacyl-[acyl-carrier-protein] dehydratase (n-C10:0) (EC 4.2.1.58), no gene assigned.
- H+ + NADH + trans-Dec-2-enoyl-[acyl-carrier protein] -> NAD+ + Decanoyl-ACP (n-C10:0ACP) in the cytoplasm. enoyl-[acyl-carrier-protein] reductase (NADH) (n-C10:0) (EC 1.3.1.9), encoded by x(227).
- H+ + Malonyl-[acyl-carrier protein] (specific to RED(redQ)) + Decanoyl-ACP (n-C10:0ACP) -> CO2 + acyl carrier protein (specific to RED(redQ)) + 3-Oxododecanoyl-[acyl-carrier protein] in the cytoplasm. 3-oxoacyl-[acyl-carrier-protein] synthase (n-C12:0) (EC 2.3.1.41), encoded by x(948).
- NADPH + H+ + 3-Oxododecanoyl-[acyl-carrier protein] <-> NADP+ + (R)-3-Hydroxydodecanoyl-[acyl-carrier protein] in the cytoplasm. 3-oxoacyl-[acyl-carrier-protein] reductase (n-C12:0) (EC 1.1.1.100), encoded by x(228) or or or x(143) or or or x(144) or or or x(674) or or or x(232) or or or x(710) or or or x(19).
- (R)-3-Hydroxydodecanoyl-[acyl-carrier protein] -> H2O + trans-Dodec-2-enoyl-[acyl-carrier protein] in the cytoplasm. 3-hydroxyacyl-[acyl-carrier-protein] dehydratase (n-C12:0) (EC 4.2.1.58), no gene assigned.
- H+ + NADH + trans-Dodec-2-enoyl-[acyl-carrier protein] -> NAD+ + Dodecanoyl-ACP (n-C12:0ACP) (redQ) in the cytoplasm. enoyl-[acyl-carrier-protein] reductase (NADH) (n-C12:0) (EC 1.3.1.9), encoded by x(227).
- H2O + Dodecanoyl-ACP (n-C12:0ACP) (redQ) -> H+ + Dodecanoate (n-C12:0) + acyl carrier protein (specific to RED(redQ)) in the cytoplasm. dodecanoyl-redQ thioesterase, encoded by x(956).
- ATP + Dodecanoate (n-C12:0) + acyl carrier protein (specific to RED(redL)) -> AMP + Diphosphate + Dodecanoyl-ACP (n-C12:0ACP) (redL) in the cytoplasm. acyl-[acyl-carrier-protein] synthetase  (n-C12:0) (EC 6.2.1.20), encoded by x(954).
- Malonyl-CoA + H+ + Dodecanoyl-ACP (n-C12:0ACP) (redL) -> CoA + CO2 + 3-Oxotetradecanoyl-[acyl-carrier protein] in the cytoplasm. 3-oxoacyl-[acyl-carrier-protein] synthase (n-C14:0) (EC 2.3.1.41), encoded by x(954).
- Glycine + 3-Oxotetradecanoyl-[acyl-carrier protein] -> H2O + CO2 + acyl carrier protein (specific to RED(redL)) + 2-undecyl-4-pyrrolinone in the cytoplasm. glycine acyltransferase/alpha-oxoamine synthase, encoded by x(954).
- acyl carrier protein (specific to RED(redL)) + Dodecanoyl-ACP (n-C12:0ACP) (redQ) -> acyl carrier protein (specific to RED(redQ)) + Dodecanoyl-ACP (n-C12:0ACP) (redL) in the cytoplasm. dodecanoyl imtermediate transferase, encoded by x(954).
- H+ + NADH + 2-undecyl-4-pyrrolinone -> H2O + NAD+ + 2-undecylpyrrole in the cytoplasm. 2-undecyl-4-pyrrolinone reductase/dehydratase, encoded by x(955).
- NADPH + H+ + trans-Dodec-2-enoyl-[acyl-carrier protein] -> NADP+ + Dodecanoyl-ACP (n-C12:0ACP) (redQ) in the cytoplasm. enoyl-[acyl-carrier-protein] reductase (NADPH) (n-C12:0) (EC 1.3.1.10), encoded by x(227).
- NADPH + H+ + trans-Dec-2-enoyl-[acyl-carrier protein] -> NADP+ + Decanoyl-ACP (n-C10:0ACP) in the cytoplasm. enoyl-[acyl-carrier-protein] reductase (NADPH) (n-C10:0) (EC 1.3.1.10), encoded by x(227).
- NADPH + H+ + trans-Oct-2-enoyl-[acyl-carrier protein] -> NADP+ + Octanoyl-ACP (n-C8:0ACP) in the cytoplasm. enoyl-[acyl-carrier-protein] reductase (NADPH) (n-C8:0) (EC 1.3.1.10), encoded by x(227).
- H+ + Acetyl-CoA + Malonyl-[acyl-carrier protein] (specific to RED(redQ)) -> CoA + CO2 + Acetoacetyl-ACP (specific to RED(redQ)) in the cytoplasm. beta-ketoacyl-ACP synthase (2) (undecylprodigiosin ACP), encoded by x(950) or and or x(949).
- NADPH + H+ + Acetoacetyl-ACP (specific to RED(redQ)) <-> NADP+ + (3R)-3-Hydroxyacyl-[acyl-carrier protein] in the cytoplasm. 3-oxoacyl-[acyl-carrier-protein] reductase (n-C4:0) (EC 1.1.1.100), encoded by x(228) or or or x(143) or or or x(144) or or or x(674) or or or x(232) or or or x(710) or or or x(19).
- (3R)-3-Hydroxyacyl-[acyl-carrier protein] -> H2O + But-2-enoyl-[acyl-carrier protein] in the cytoplasm. 3-hydroxyacyl-[acyl-carrier-protein] dehydratase (n-C4:0) (EC 4.2.1.58), no gene assigned.
- H+ + NADH + But-2-enoyl-[acyl-carrier protein] -> NAD+ + Butyryl-ACP (n-C4:0ACP) in the cytoplasm. enoyl-[acyl-carrier-protein] reductase (NADH) (n-C4:0) (EC 1.3.1.9), encoded by x(227).
- H+ + Malonyl-[acyl-carrier protein] (specific to RED(redQ)) + Butyryl-ACP (n-C4:0ACP) -> CO2 + acyl carrier protein (specific to RED(redQ)) + 3-Oxohexanoyl-[acyl-carrier protein] in the cytoplasm. 3-oxoacyl-[acyl-carrier-protein] synthase (n-C6:0) (EC 2.3.1.41), encoded by x(948).
- NADPH + H+ + 3-Oxohexanoyl-[acyl-carrier protein] <-> NADP+ + (R)-3-Hydroxyhexanoyl-[acyl-carrier protein] in the cytoplasm. 3-oxoacyl-[acyl-carrier-protein] reductase (n-C6:0) (EC 1.1.1.100), encoded by x(228) or or or x(143) or or or x(144) or or or x(674) or or or x(232) or or or x(710) or or or x(19).
- (R)-3-Hydroxyhexanoyl-[acyl-carrier protein] -> H2O + trans-Hex-2-enoyl-[acyl-carrier protein] in the cytoplasm. 3-hydroxyacyl-[acyl-carrier-protein] dehydratase (n-C6:0) (EC 4.2.1.58), no gene assigned.
- H+ + NADH + trans-Hex-2-enoyl-[acyl-carrier protein] -> NAD+ + Hexanoyl-ACP (n-C6:0ACP) in the cytoplasm. enoyl-[acyl-carrier-protein] reductase (NADH) (n-C6:0) (EC 1.3.1.9), encoded by x(227).
- NADPH + H+ + trans-Hex-2-enoyl-[acyl-carrier protein] -> NADP+ + Hexanoyl-ACP (n-C6:0ACP) in the cytoplasm. enoyl-[acyl-carrier-protein] reductase (NADPH) (n-C6:0) (EC 1.3.1.10), encoded by x(227).
- NADPH + H+ + But-2-enoyl-[acyl-carrier protein] -> NADP+ + Butyryl-ACP (n-C4:0ACP) in the cytoplasm. enoyl-[acyl-carrier-protein] reductase (NADPH) (n-C4:0) (EC 1.3.1.10), encoded by x(227).

Genes: x, 358, 949, 948, 228, 143, 144, 674, 232, 710, 19, 227, 950, 956, 954, 955, 953, 951, 946, 945, 952, 957, 958

Subsystem: Undecylprodigiosin Biosynthesis